One subsystem of Latilactobacillus_curvatus_ELA214002_testmultiplegenomes (TheMEMOLab/SalmonMicrobialGenomeAtlas_SMGA), a genome-scale metabolic model of Latilactobacillus curvatus: 9 reactions and 6 genes.
The model file names no subsystems; reactions are grouped by the subsystem or pathway that their identifiers have in BiGG, VMH, KEGG or MetaCyc, so a group may be only a fragment of its pathway.

- Nicotinamide adenine dinucleotide phosphate + 5,6,7,8-Tetrahydrofolate <-> H+ + Nicotinamide adenine dinucleotide phosphate - reduced + 7,8-Dihydrofolate in the cytosol. 5 6 7 8 tetrahydrofolate NADP plus oxidoreductase (EC 1.5.1.3), encoded by Latilactobacillus_curvatus_ELA214002__testmultiplegenomes.RAST.CDS.144.
- Nicotinamide adenine dinucleotide phosphate + 7,8-Dihydrofolate <-> H+ + Nicotinamide adenine dinucleotide phosphate - reduced + Folate in the cytosol. dihydrofolate NADP plus oxidoreductase (EC 1.5.1.3), encoded by Latilactobacillus_curvatus_ELA214002__testmultiplegenomes.RAST.CDS.144.
- ATP + Formate + 5,6,7,8-Tetrahydrofolate -> ADP + Phosphate + 10-Formyltetrahydrofolate in the cytosol. Formate tetrahydrofolate ligase ADP forming (EC 6.3.4.3), encoded by Latilactobacillus_curvatus_ELA214002__testmultiplegenomes.RAST.CDS.90.
- H2O + 5,10-Methenyltetrahydrofolate <-> H+ + 10-Formyltetrahydrofolate in the cytosol. 5 10 Methenyltetrahydrofolate 5 hydrolase decyclizing (EC 3.5.4.9), encoded by Latilactobacillus_curvatus_ELA214002__testmultiplegenomes.RAST.CDS.472.
- Nicotinamide adenine dinucleotide phosphate + 5,10-Methylenetetrahydrofolate <-> Nicotinamide adenine dinucleotide phosphate - reduced + 5,10-Methenyltetrahydrofolate in the cytosol. 5 10 methylenetetrahydrofolate NADP plus oxidoreductase (EC 1.5.1.5), encoded by Latilactobacillus_curvatus_ELA214002__testmultiplegenomes.RAST.CDS.472.
- H2O + 5,10-Methenyltetrahydrofolate <-> H+ + 5-Formyltetrahydrofolate in the cytosol. S Aminomethyldihydrolipoylprotein 6S tetrahydrofolate aminomethyltransferase ammonia forming (EC 2.1.2.10), encoded by Latilactobacillus_curvatus_ELA214002__testmultiplegenomes.RAST.CDS.601.
- ATP + 5-Formyltetrahydrofolate -> ADP + Phosphate + 5,10-Methenyltetrahydrofolate in the cytosol. 5 Formyltetrahydrofolate cyclo ligase ADP forming (EC 6.3.3.2), encoded by Latilactobacillus_curvatus_ELA214002__testmultiplegenomes.RAST.CDS.731.
- 2 H+ + 5,6,7,8-Tetrahydrofolate + N2-Formyl-N1-(5-phospho-D-ribosyl)glycinamide <-> H2O + 5,10-Methenyltetrahydrofolate + N1-(5-Phospho-D-ribosyl)glycinamide in the cytosol. R04326 (EC 2.1.2.2), encoded by Latilactobacillus_curvatus_ELA214002__testmultiplegenomes.RAST.CDS.460.
- H+ + Nicotinamide adenine dinucleotide phosphate - reduced + 5,10-Methylenetetrahydrofolate -> Nicotinamide adenine dinucleotide phosphate + 5-Methyltetrahydrofolate in the cytosol. 5 methyltetrahydrofolate NADP plus oxidoreductase (EC 1.5.1.20), encoded by unknown gene.

Genes: Latilactobacillus_curvatus_ELA214002__testmultiplegenomes.RAST.CDS.144, Latilactobacillus_curvatus_ELA214002__testmultiplegenomes.RAST.CDS.90, Latilactobacillus_curvatus_ELA214002__testmultiplegenomes.RAST.CDS.472, Latilactobacillus_curvatus_ELA214002__testmultiplegenomes.RAST.CDS.601, Latilactobacillus_curvatus_ELA214002__testmultiplegenomes.RAST.CDS.731, Latilactobacillus_curvatus_ELA214002__testmultiplegenomes.RAST.CDS.460

Subsystem: One carbon pool by folate